658655.0 (lanl/friendlyNets): Reactions with no subsystem (part 1 of 2)
Organism: Lachnospiraceae bacterium 1_4_56FAA
229 reactions and 198 genes.

reaction | equation | compartment | EC | gene rule | PMID
rxn05250_c0: FACOAL160(ISO) | fa6 + ATP + CoA => AMP + fa6coa + PPi | cytosol | 6.2.1.3 | EGN37396.1 | -
rxn13783_c0: DNA replication | => DNA replication | cytosol | - | (EGN37525.1 and EGN34788.1 and EGN31284.1 and (EGN31178.1 or EGN37434.1 or EGN35464.1 or EGN34323.1 or EGN31293.1) and (EGN31236.1 or EGN30482.1 or EGN30481.1) and EGN31006.1 and (EGN33606.1 or EGN33607.1) and (EGN34793.1 or EGN34792.1) and EGN38365.1 and EGN36694.1 and (EGN31731.1 or EGN31730.1) and EGN34794.1 and EGN33605.1 and EGN34789.1 and (EGN31988.1 or EGN35227.1 or EGN36207.1 or EGN36206.1) and EGN35244.1 and EGN35190.1) or EGN32066.1 or EGN35462.1 or EGN31683.1 | -
bio1: biomass | 0.00719528 Siroheme + 0.00719528 Mn2+ + 0.0251172 Phosphatidylglycerol dioctadecanoyl + 0.00309563 Stearoyllipoteichoic acid (n=24), linked, unsubstituted + 0.00719528 Sulfate + 0.00309563 Stearoyllipoteichoic acid (n=24), linked, glucose substituted + 0.0251172 phosphatidylethanolamine dioctadecanoyl + 0.00719528 Heme + 0.0251172 Stearoylcardiolipin (B. subtilis) + 0.00309563 Stearoyllipoteichoic acid (n=24), linked, N-acetyl-D-glucosamine + 0.00309563 tcam + 0.00719528 Ca2+ + 0.00719528 Zn2+ + 0.00309563 Stearoyllipoteichoic acid (n=24), linked, D-alanine substituted + 0.0116907 dGTP + 0.00719528 S-Adenosyl-L-methionine + 0.409331 Glycine + 0.176189 L-Phenylalanine + RNA transcription + Protein biosynthesis + 0.161028 L-Proline + 0.00719528 Calomide + 0.00719528 Tetrahydrofolate + 0.00719528 FAD + 0.0544956 L-Tryptophan + 0.0151845 TTP + 0.0424026 GTP + 0.00309563 glycerol teichoic acid (n=45), linked, unsubstituted + 0.11104 L-Tyrosine + 0.186842 L-Threonine + 0.267561 L-Alanine + 0.0261242 CTP + 0.261005 L-Glutamine + 41.2914 ATP + 0.00719528 NADP + 0.056954 L-Cysteine + 0.00719528 Fe2+ + 0.00719528 BIOT + 0.193398 L-Arginine + 0.00719528 Putrescine + 0.34746 L-Leucine + 0.00719528 UDP-N-acetylglucosamine + 0.00719528 CoA + 0.00719528 ACP + 0.00719528 Spermidine + 0.148326 L-Aspartate + 0.00719528 TPP + 0.00309563 glycerol teichoic acid (n=45), linked, D-ala substituted + 0.00719528 Mg + 0.00309563 Bactoprenyl diphosphate + 0.00719528 NAD + DNA replication + 0.261005 L-Glutamate + 0.00309563 Peptidoglycan polymer (n subunits) + 0.0151845 dATP + 0.00719528 FMN + 0.00719528 K+ + 0.216753 L-Serine + 0.00719528 GSH + 0.00719528 Menaquinone 8 + 0.307716 L-Valine + 0.148326 L-Asparagine + 41.257 H+ + 0.0819482 L-Histidine + 0.113498 L-Methionine + 0.00719528 Cl- + 0.0116907 dCTP + 0.00719528 Riboflavin + 0.270429 L-Isoleucine + 0.0282247 UTP + 0.00719528 5-Methyltetrahydrofolate + 0.00719528 fe3 + 0.323695 L-Lysine + 0.00719528 10-Formyltetrahydrofolate + 0.00309563 glycerol teichoic acid (n=45), linked, glucose substituted + 0.00719528 Ubiquinone-8 + 0.00719528 Co2+ + 0.00719528 Cu2+ + 0.00719528 Pyridoxal phosphate + 0.00719528 2-Demethylmenaquinone 8 => Biomass + 0.00719528 Cobinamide + 41.2498 Phosphate + 0.00719528 apo-ACP + 0.00719528 Dimethylbenzimidazole + 41.257 ADP + 0.0123825 Peptidoglycan polymer (n-1 subunits) + 45.354 H2O + 0.184897 PPi | cytosol | - | - | -
rxn10195_c0: Teichoic acid (glucose substituted) export | Prenol-45n teichoic acid-glucose substituted + Peptidoglycan polymer (n-1 subunits) <=> glycerol teichoic acid (n=45), linked, glucose substituted + H+ + Undecaprenylphosphate | cytosol | 3.6.3.40 | EGN37369.1 or EGN37473.1 | -
rxn10194_c0: Teichoic acid (unsubstituted) export | Prenol-45n teichoic acid + Peptidoglycan polymer (n-1 subunits) <=> glycerol teichoic acid (n=45), linked, unsubstituted + H+ + Undecaprenylphosphate | cytosol | 3.6.3.40 | EGN37369.1 or EGN37473.1 | -
rxn10196_c0: Teichoic acid (D-alanine substituted) export | Prenol-45n teichoic acid-alanine substituted + Peptidoglycan polymer (n-1 subunits) <=> glycerol teichoic acid (n=45), linked, D-ala substituted + H+ + Undecaprenylphosphate | cytosol | 3.6.3.40 | EGN37369.1 or EGN37473.1 | -
rxn10199_c0: Peptidoglycan subunit synthesis | Undecaprenyl-diphospho-N-acetylmuramoyl--N-acetylglucosamine-L-ala-D-glu-meso-2-6-diaminopimeloyl-D-ala-D-ala + Peptidoglycan polymer (n-1 subunits) <=> Bactoprenyl diphosphate + Peptidoglycan polymer (n subunits) | cytosol | - | EGN37439.1 or EGN33673.1 | -
rxn12637_c0: aminopeptidase | gly-asp-L + H2O <=> Glycine + L-Aspartate | cytosol | 3.4.13.18 | EGN35199.1 | -
rxn12846_c0: Gly-Phe aminopeptidase | Gly-Phe + H2O <=> L-Phenylalanine + Glycine | cytosol | 3.4.11.2 | EGN35199.1 | -
rxn12641_c0: aminopeptidase | H2O + L-alanylglycine <=> L-Alanine + Glycine | cytosol | 3.4.13.18 | EGN35199.1 | -
rxn12847_c0: Gly-Try aminopeptidase | Gly-Tyr + H2O <=> L-Tyrosine + Glycine | cytosol | 3.4.11.2 | EGN35199.1 | -
rxn12646_c0: aminopeptidase | Gly-Gln + H2O <=> Glycine + L-Glutamine | cytosol | 3.4.13.18 | EGN35199.1 | -
rxn12844_c0: Gly-Cys aminopeptidase | Gly-Cys + H2O <=> Glycine + L-Cysteine | cytosol | 3.4.11.2 | EGN35199.1 | -
rxn12634_c0: methionyl aminopeptidase | gly-glu-L + H2O <=> L-Glutamate + Glycine | cytosol | - | EGN35199.1 | -
rxn01210_c0: 10-Formyltetrahydrofolate:L-glutamate ligase (ADP-forming) | 10-Formyltetrahydrofolate + ATP + L-Glutamate => 10-Formyl-THF-L-glutamate + ADP + Phosphate + H+ | cytosol | 6.3.2.12, 6.3.2.17 | (EGN37218.1 or EGN35017.1) and (EGN37218.1 or EGN35017.1) | -
rxn12640_c0: methionyl aminopeptidase | H2O + ala-L-glu-L <=> L-Glutamate + L-Alanine | cytosol | - | EGN35199.1 | -
rxn12644_c0: methionyl aminopeptidase | H2O + ala-L-Thr-L <=> L-Threonine + L-Alanine | cytosol | - | EGN35199.1 | -
rxn12639_c0: aminopeptidase | Ala-Gln + H2O <=> L-Alanine + L-Glutamine | cytosol | 3.4.13.18 | EGN35199.1 | -
rxn12633_c0: aminopeptidase | H2O + ala-L-asp-L <=> L-Alanine + L-Aspartate | cytosol | 3.4.13.18 | EGN35199.1 | -
rxn12642_c0: aminopeptidase | Ala-His + H2O <=> L-Alanine + L-Histidine | cytosol | 3.4.13.18 | EGN35199.1 | -
rxn12636_c0: methionyl aminopeptidase | met-L-ala-L + H2O + H+ <=> L-Alanine + L-Methionine | cytosol | - | EGN35199.1 | -
rxn12635_c0: aminopeptidase | H2O + Gly-Met <=> Glycine + L-Methionine | cytosol | 3.4.13.18 | EGN35199.1 | -
rxn12845_c0: Gly-Leu aminopeptidase | Gly-Leu + H2O <=> Glycine + L-Leucine | cytosol | 3.4.11.2 | EGN35199.1 | -
rxn12645_c0: methionyl aminopeptidase | H2O + gly-asn-L <=> Glycine + L-Asparagine | cytosol | - | EGN35199.1 | -
rxn08807_c0: Lysophospholipase L1 (2-acylglycerophosphoethanolamine, n-C16:1) (periplasm) | 1-Acyl-sn-glycero-3-phosphoethanolamine hexadec-9-enoyl + H2O <=> Glycerophosphoethanolamine + hexadecenoate + H+ | cytosol | 3.1.1.5 | EGN30396.1 | -
rxn08838_c0: Lysophospholipase L2 (2-acylglycerophosphoethanolamine, n-C12:0) | 2-Acyl-sn-glycero-3-phosphoethanolamine dodecanoyl + H2O <=> H+ + Glycerophosphoethanolamine + ddca | cytosol | 3.1.1.5 | EGN30396.1 | -
rxn08809_c0: Lysophospholipase L1 (2-acylglycerophosphoethanolamine, n-C18:1) (periplasm) | L-2-Lysophosphatidylethanolamine + H2O <=> H+ + Glycerophosphoethanolamine + octadecenoate | cytosol | 3.1.1.5 | EGN30396.1 | -
rxn08841_c0: Lysophospholipase L2 (2-acylglycerophosphoethanolamine, n-C16:0) | 2-Acyl-sn-glycero-3-phosphoethanolamine (n-C16:0) + H2O <=> Palmitate + H+ + Glycerophosphoethanolamine | cytosol | 3.1.1.5 | EGN30396.1 | -
rxn08799_c0: Lysophospholipase L1 (2-acylglycerophosphotidate, n-C16:0) (periplasm) | 1-hexadecanoyl-sn-glycerol 3-phosphate + H2O <=> 2 H+ + Glycerol-3-phosphate + Palmitate | cytosol | 3.1.1.5 | EGN30396.1 | -
rxn10262_c0: isopentadecanoyl-CDPdiacylglycerol:sn-glycerol-3-phosphate 3-phosphatidyltransferase | Glycerol-3-phosphate + CDP-1,2-diisopentadecanoylglycerol <=> Diisopentadecanoylphosphatidylglycerophosphate + CMP | cytosol | 2.7.8.5 | EGN36177.1 | -
rxn08817_c0: Lysophospholipase L2 (2-acylglycerophosphotidate, n-C12:0) | 2-dodecanoyl-sn-glycerol 3-phosphate + H2O <=> ddca + 2 H+ + Glycerol-3-phosphate | cytosol | 3.1.1.5 | EGN30396.1 | -
rxn08796_c0: Lysophospholipase L1 (2-acylglycerophosphotidate, n-C12:0) (periplasm) | 1-dodecanoyl-sn-glycerol 3-phosphate + H2O <=> H+ + Glycerol-3-phosphate + ddca | cytosol | 3.1.1.5 | EGN30396.1 | -
rxn08823_c0: Lysophospholipase L2 (2-acylglycerophosphotidate, n-C18:1) | 2-octadec-11-enoyl-sn-glycerol 3-phosphate + H2O <=> octadecenoate + 2 H+ + Glycerol-3-phosphate | cytosol | 3.1.1.5 | EGN30396.1 | -
rxn08802_c0: Lysophospholipase L1 (2-acylglycerophosphotidate, n-C18:1) (periplasm) | 1-octadec-11-enoyl-sn-glycerol 3-phosphate + H2O <=> 2 H+ + Glycerol-3-phosphate + octadecenoate | cytosol | 3.1.1.5 | EGN30396.1 | -
rxn10263_c0: anteisopentadecanoyl-CDPdiacylglycerol:sn-glycerol-3-phosphate 3-phosphatidyltransferase | CDP-1,2-dianteisopentadecanoylglycerol + Glycerol-3-phosphate <=> Dianteisopentadecanoylphosphatidylglycerophosphate + CMP | cytosol | 2.7.8.5 | EGN36177.1 | -
rxn09111_c0: Phosphatidylglycerol synthase (n-C16:0) | CDP-1,2-dihexadecanoylglycerol + Glycerol-3-phosphate <=> Phosphatidylglycerophosphate dihexadecanoyl + CMP | cytosol | 2.7.8.5 | EGN36177.1 | -
rxn09114_c0: Phosphatidylglycerol synthase (n-C18:1) | CDP-1,2-dioctadec-11-enoylglycerol + Glycerol-3-phosphate <=> Phosphatidylglycerophosphate dioctadec-11-enoyl + CMP | cytosol | 2.7.8.5 | EGN36177.1 | -
rxn08822_c0: Lysophospholipase L2 (2-acylglycerophosphotidate, n-C18:0) | 2-octadecanoyl-sn-glycerol 3-phosphate + H2O <=> ocdca + 2 H+ + Glycerol-3-phosphate | cytosol | 3.1.1.5 | EGN30396.1 | -
rxn08801_c0: Lysophospholipase L1 (2-acylglycerophosphotidate, n-C18:0) (periplasm) | 1-octadecanoyl-sn-glycerol 3-phosphate + H2O <=> H+ + Glycerol-3-phosphate + ocdca | cytosol | 3.1.1.5 | EGN30396.1 | -
rxn10264_c0: isohexadecanoyl-CDPdiacylglycerol:sn-glycerol-3-phosphate 3-phosphatidyltransferase | Glycerol-3-phosphate + CDP-1,2-diisohexadecanoylglycerol <=> Diisohexadecanoylphosphatidylglycerophosphate + CMP | cytosol | 2.7.8.5 | EGN36177.1 | -
rxn08821_c0: Lysophospholipase L2 (2-acylglycerophosphotidate, n-C16:1) | 2-hexadec-9-enoyl-sn-glycerol 3-phosphate + H2O <=> 2 H+ + Glycerol-3-phosphate + hexadecenoate | cytosol | 3.1.1.5 | EGN30396.1 | -
rxn08546_c0: glycerol-3-phosphate acyltransferase (C12:0) | Glycerol-3-phosphate + Dodecanoyl-ACP => ACP + 1-dodecanoyl-sn-glycerol 3-phosphate | cytosol | 2.3.1.15 | EGN32018.1 or EGN36209.1 | -
rxn08017_c0: acyl-[acyl-carrier-protein] synthetase  (n-C16:1) | ATP + ACP + hexadecenoate => Hexadecenoyl-ACP + PPi + AMP + 2 H+ | cytosol | 6.2.1.20 | EGN32018.1 or EGN36209.1 | -
rxn08020_c0: laurate-[acyl-carrier-protein] ligase | ATP + ddca + ACP => PPi + AMP + H+ + Dodecanoyl-ACP | cytosol | 6.2.1.20 | EGN32018.1 or EGN36209.1 | -
rxn08015_c0: acyl-[acyl-carrier-protein] synthetase  (n-C14:1) | ATP + ACP + tetradecenoate => PPi + AMP + 2 H+ + Tetradecenoyl-ACP | cytosol | 6.2.1.20 | EGN32018.1 or EGN36209.1 | -
rxn08548_c0: glycerol-3-phosphate acyltransferase (C14:1) | Tetradecenoyl-ACP + 2 H+ + Glycerol-3-phosphate => ACP + 1-tetradec-7-enoyl-sn-glycerol 3-phosphate | cytosol | 2.3.1.15 | EGN32018.1 or EGN36209.1 | -
rxn08798_c0: Lysophospholipase L1 (2-acylglycerophosphotidate, n-C14:1) (periplasm) | 1-tetradec-7-enoyl-sn-glycerol 3-phosphate + H2O => tetradecenoate + 2 H+ + Glycerol-3-phosphate | cytosol | 3.1.1.5 | EGN30396.1 | -
rxn09113_c0: Phosphatidylglycerol synthase (n-C18:0) | Glycerol-3-phosphate + CDP-1,2-dioctadecanoylglycerol <=> Phosphatidylglycerophosphate dioctadecanoyl + CMP | cytosol | 2.7.8.5 | EGN36177.1 | -
rxn09106_c0: phosphatidylglycerol phosphate phosphatase (n-C18:0) | H2O + Phosphatidylglycerophosphate dioctadecanoyl => Phosphate + H+ + Phosphatidylglycerol dioctadecanoyl | cytosol | 3.1.3.27 | - | -
rxn10336_c0: stearoyl-cardiolipin synthase | 2 Phosphatidylglycerol dioctadecanoyl => Glycerol + Stearoylcardiolipin (B. subtilis) | cytosol | - | - | -
rxn08820_c0: Lysophospholipase L2 (2-acylglycerophosphotidate, n-C16:0) | 2-hexadecanoyl-sn-glycerol 3-phosphate + H2O <=> 2 H+ + Glycerol-3-phosphate + Palmitate | cytosol | 3.1.1.5 | EGN30396.1 | -
rxn09110_c0: Phosphatidylglycerol synthase (n-C14:1) | Glycerol-3-phosphate + CDP-1,2-ditetradec-7-enoylglycerol <=> Phosphatidylglycerophosphate ditetradec-7-enoyl + CMP | cytosol | 2.7.8.5 | EGN36177.1 | -
rxn08818_c0: Lysophospholipase L2 (2-acylglycerophosphotidate, n-C14:0) | 2-tetradecanoyl-sn-glycerol 3-phosphate + H2O <=> 2 H+ + Glycerol-3-phosphate + Myristic acid | cytosol | 3.1.1.5 | EGN30396.1 | -
rxn10260_c0: anteisoheptadecanoyl-CDPdiacylglycerol:sn-glycerol-3-phosphate 3-phosphatidyltransferase | Glycerol-3-phosphate + CDP-1,2-dianteisoheptadecanoylglycerol <=> Dianteisoheptadecanoylphosphatidylglycerophosphate + CMP | cytosol | 2.7.8.5 | EGN36177.1 | -
rxn09109_c0: Phosphatidylglycerol synthase (n-C14:0) | CDP-1,2-ditetradecanoylglycerol + Glycerol-3-phosphate <=> Phosphatidylglycerophosphate ditetradecanoyl + CMP | cytosol | 2.7.8.5 | EGN36177.1 | -
rxn10259_c0: isoheptadecanoyl-CDPdiacylglycerol:sn-glycerol-3-phosphate 3-phosphatidyltransferase | CDP-1,2-diisoheptadecanoylglycerol + Glycerol-3-phosphate <=> Diisoheptadecanoylphosphatidylglycerophosphate + CMP | cytosol | 2.7.8.5 | EGN36177.1 | -
rxn08549_c0: glycerol-3-phosphate acyltransferase (C16:0) | Palmitoyl-ACP + 2 H+ + Glycerol-3-phosphate => ACP + 1-hexadecanoyl-sn-glycerol 3-phosphate | cytosol | 2.3.1.15 | EGN32018.1 or EGN36209.1 | -
rxn08800_c0: Lysophospholipase L1 (2-acylglycerophosphotidate, n-C16:1) (periplasm) | 1-hexadec-9-enoyl-sn-glycerol 3-phosphate + H2O <=> 2 H+ + Glycerol-3-phosphate + hexadecenoate | cytosol | 3.1.1.5 | EGN30396.1 | -
rxn10261_c0: isotetradecanoyl-CDPdiacylglycerol:sn-glycerol-3-phosphate 3-phosphatidyltransferase | Glycerol-3-phosphate + CDP-1,2-diisotetradecanoylglycerol <=> Diisotetradecanoylphosphatidylglycerophosphate + CMP | cytosol | 2.7.8.5 | EGN36177.1 | -
rxn08797_c0: Lysophospholipase L1 (2-acylglycerophosphotidate, n-C14:0) (periplasm) | H2O + 1-tetradecanoyl-sn-glycerol 3-phosphate <=> H+ + Glycerol-3-phosphate + Myristic acid | cytosol | 3.1.1.5 | EGN30396.1 | -
rxn09108_c0: Phosphatidylglycerol synthase (n-C12:0) | Glycerol-3-phosphate + CDP-1,2-didodecanoylglycerol <=> Phosphatidylglycerophosphate didodecanoyl + CMP | cytosol | 2.7.8.5 | EGN36177.1 | -
rxn09112_c0: Phosphatidylglycerol synthase (n-C16:1) | Glycerol-3-phosphate + CDP-1,2-dihexadec-9-enoylglycerol <=> Phosphatidylglycerophosphate dihexadec-9-enoyl + CMP | cytosol | 2.7.8.5 | EGN36177.1 | -
rxn08839_c0: Lysophospholipase L2 (2-acylglycerophosphoethanolamine, n-C14:0) | 2-Acyl-sn-glycero-3-phosphoethanolamine tetradecanoyl + H2O <=> Myristic acid + H+ + Glycerophosphoethanolamine | cytosol | 3.1.1.5 | EGN30396.1 | -
rxn08844_c0: Lysophospholipase L2 (2-acylglycerophosphoethanolamine, n-C18:1) | 2-Acyl-sn-glycero-3-phosphoethanolamine octadec-11-enoyl + H2O <=> H+ + Glycerophosphoethanolamine + octadecenoate | cytosol | 3.1.1.5 | EGN30396.1 | -
rxn08843_c0: Lysophospholipase L2 (2-acylglycerophosphoethanolamine, n-C18:0) | 2-Acyl-sn-glycero-3-phosphoethanolamine (n-C18:0) + H2O <=> H+ + Glycerophosphoethanolamine + ocdca | cytosol | 3.1.1.5 | EGN30396.1 | -
rxn08804_c0: Lysophospholipase L1 (2-acylglycerophosphoethanolamine, n-C14:0) (periplasm) | 1-Acyl-sn-glycero-3-phosphoethanolamine tetradecanoyl + H2O <=> H+ + Glycerophosphoethanolamine + Myristic acid | cytosol | 3.1.1.5 | EGN30396.1 | -
rxn08803_c0: Lysophospholipase L1 (2-acylglycerophosphoethanolamine, n-C12:0) (periplasm) | 1-Acyl-sn-glycero-3-phosphoethanolamine dodecanoyl + H2O <=> H+ + Glycerophosphoethanolamine + ddca | cytosol | 3.1.1.5 | EGN30396.1 | -
rxn08806_c0: Lysophospholipase L1 (2-acylglycerophosphoethanolamine, n-C16:0) (periplasm) | 1-Acyl-sn-glycero-3-phosphoethanolamine hexadecanoyl + H2O <=> H+ + Palmitate + Glycerophosphoethanolamine | cytosol | 3.1.1.5 | EGN30396.1 | -
rxn08813_c0: Lysophospholipase L1 (2-acylglycerophosphoglycerol, n-C16:0) (periplasm) | 1-Acyl-sn-glycero-3-phosphoglycerol hexadecanoyl + H2O <=> H+ + Palmitate + Glycerophosphoglycerol | cytosol | 3.1.1.5 | EGN30396.1 | -
rxn08848_c0: Lysophospholipase L2 (2-acylglycerophosphoglycerol, n-C16:0) | 2-Acyl-sn-glycero-3-phosphoglycerol hexadecanoyl + H2O <=> H+ + Palmitate + Glycerophosphoglycerol | cytosol | 3.1.1.5 | EGN30396.1 | -
rxn08814_c0: Lysophospholipase L1 (2-acylglycerophosphoglycerol, n-C16:1) (periplasm) | 1-Acyl-sn-glycero-3-phosphoglycerol hexadec-9-enoyl + H2O <=> Glycerophosphoglycerol + H+ + hexadecenoate | cytosol | 3.1.1.5 | EGN30396.1 | -
rxn08845_c0: Lysophospholipase L2 (2-acylglycerophosphoglycerol, n-C12:0) | 2-Acyl-sn-glycero-3-phosphoglycerol dodecanoyl + H2O <=> H+ + ddca + Glycerophosphoglycerol | cytosol | 3.1.1.5 | EGN30396.1 | -
rxn08810_c0: Lysophospholipase L1 (2-acylglycerophosphoglycerol, n-C12:0) (periplasm) | 1-Acyl-sn-glycero-3-phosphoglycerol dodecanoyl + H2O <=> H+ + ddca + Glycerophosphoglycerol | cytosol | 3.1.1.5 | EGN30396.1 | -
rxn08815_c0: Lysophospholipase L1 (2-acylglycerophosphoglycerol, n-C18:0) (periplasm) | 1-Acyl-sn-glycero-3-phosphoglycerol octadecanoyl + H2O <=> H+ + ocdca + Glycerophosphoglycerol | cytosol | 3.1.1.5 | EGN30396.1 | -
rxn08850_c0: Lysophospholipase L2 (2-acylglycerophosphoglycerol, n-C18:0) | 2-Acyl-sn-glycero-3-phosphoglycerol octadecanoyl + H2O <=> H+ + ocdca + Glycerophosphoglycerol | cytosol | 3.1.1.5 | EGN30396.1 | -
rxn08812_c0: Lysophospholipase L1 (2-acylglycerophosphoglycerol, n-C14:1) (periplasm) | 1-Acyl-sn-glycero-3-phosphoglycerol tetradec-7-enoyl + H2O <=> H+ + Glycerophosphoglycerol + tetradecenoate | cytosol | 3.1.1.5 | EGN30396.1 | -
rxn08846_c0: Lysophospholipase L2 (2-acylglycerophosphoglycerol, n-C14:0) | 2-Acyl-sn-glycero-3-phosphoglycerol tetradecanoyl + H2O <=> H+ + Glycerophosphoglycerol + Myristic acid | cytosol | 3.1.1.5 | EGN30396.1 | -
rxn08851_c0: Lysophospholipase L2 (2-acylglycerophosphoglycerol, n-C18:1) | 2-Acyl-sn-glycero-3-phosphoglycerol octadec-11-enoyl + H2O <=> H+ + Glycerophosphoglycerol + octadecenoate | cytosol | 3.1.1.5 | EGN30396.1 | -
rxn08811_c0: Lysophospholipase L1 (2-acylglycerophosphoglycerol, n-C14:0) (periplasm) | 1-Acyl-sn-glycero-3-phosphoglycerol tetradecanoyl + H2O <=> H+ + Glycerophosphoglycerol + Myristic acid | cytosol | 3.1.1.5 | EGN30396.1 | -
rxn08816_c0: Lysophospholipase L1 (2-acylglycerophosphoglycerol, n-C18:1) (periplasm) | 1-Acyl-sn-glycero-3-phosphoglycerol octadec-11-enoyl + H2O <=> H+ + Glycerophosphoglycerol + octadecenoate | cytosol | 3.1.1.5 | EGN30396.1 | -
rxn08849_c0: Lysophospholipase L2 (2-acylglycerophosphoglycerol, n-C16:1) | 2-Acyl-sn-glycero-3-phosphoglycerol hexadec-9-enoyl + H2O <=> H+ + Glycerophosphoglycerol + hexadecenoate | cytosol | 3.1.1.5 | EGN30396.1 | -
rxn09450_c0: fatty-acid--CoA ligase (hexadecenoate), peroxisomal | ATP + CoA + hexadecenoate => Hexadecenoyl-CoA + PPi + AMP | cytosol | - | EGN37396.1 | -
rxn08842_c0: Lysophospholipase L2 (2-acylglycerophosphoethanolamine, n-C16:1) | 2-Acyl-sn-glycero-3-phosphoethanolamine hexadec-9-enoyl + H2O <=> H+ + Glycerophosphoethanolamine + hexadecenoate | cytosol | 3.1.1.5 | EGN30396.1 | -
rxn08805_c0: Lysophospholipase L1 (2-acylglycerophosphoethanolamine, n-C14:1) (periplasm) | 1-Acyl-sn-glycero-3-phosphoethanolamine tetradec-7-enoyl + H2O <=> H+ + Glycerophosphoethanolamine + tetradecenoate | cytosol | 3.1.1.5 | EGN30396.1 | -
rxn09448_c0: fatty-acid--CoA ligase (octadecenoate) | ATP + CoA + octadecenoate => Octadecenoyl-CoA + PPi + AMP | cytosol | - | EGN37396.1 | -
rxn08084_c0: 1-tetradecanoyl-sn-glycerol 3-phosphate O-acyltransferase (n-C14:0) | Myristoyl-ACP + 1-tetradecanoyl-sn-glycerol 3-phosphate + H+ => ACP + 1,2-ditetradecanoyl-sn-glycerol 3-phosphate | cytosol | 2.3.1.51 | EGN34797.1 or EGN31261.1 | -
rxn08307_c0: CDP-diacylglycerol synthetase (n-C14:0) | CTP + 1,2-ditetradecanoyl-sn-glycerol 3-phosphate => PPi + H+ + CDP-1,2-ditetradecanoylglycerol | cytosol | 2.7.7.41 | EGN35537.1 | -
rxn00816_c0: Lactose galactohydrolase | LACT + H2O <=> Galactose + D-Glucose | cytosol | 3.2.1.108, 3.2.1.23 | EGN30971.1 or EGN36988.1 or EGN36780.1 or EGN35165.1 or EGN38031.1 or EGN36798.1 or EGN35143.1 or EGN35591.1 or EGN36751.1 or EGN36752.1 or EGN30976.1 or EGN32105.1 or EGN36626.1 or EGN36627.1 | -
rxn08129_c0: Amylomaltase (maltohexaose) | Maltose + Maltohexaose <=> Maltoheptaose + D-Glucose | cytosol | 2.4.1.25 | EGN36349.1 | -
rxn08296_c0: diacylglycerol kinase (n-C14:1) | 1,2-Diacyl-sn-glycerol ditetradec-7-enoyl + ATP => 1,2-ditetradec-7-enoyl-sn-glycerol 3-phosphate + ADP | cytosol | 2.7.1.107 | EGN37454.1 | -
rxn08308_c0: CDP-diacylglycerol synthetase (n-C14:1) | CTP + 1,2-ditetradec-7-enoyl-sn-glycerol 3-phosphate => CDP-1,2-ditetradec-7-enoylglycerol + PPi + H+ | cytosol | 2.7.7.41 | EGN35537.1 | -
rxn10254_c0: anteisoheptadecanoyl-Diacylglycerol kinase | 1,2-Dianteisoheptadecanoyl-sn-glycerol + ATP <=> 1,2-dianteisoheptadecanoyl-sn-glycerol 3-phosphate + ADP | cytosol | 2.7.1.107 | EGN37454.1 | -
rxn10221_c0: anteisoheptadecanoyl-phosphatidate cytidylyltransferase | CTP + 1,2-dianteisoheptadecanoyl-sn-glycerol 3-phosphate => CDP-1,2-dianteisoheptadecanoylglycerol + PPi + H+ | cytosol | 2.7.7.41 | EGN35537.1 | -
rxn05733_c0: O3-acetyl-L-serine:thiosulfate 2-amino-2-carboxyethyltransferase (reducing, L-cysteine-forming) | H2S2O3 + O-Acetyl-L-serine + trdrd => Acetate + Sulfite + L-Cysteine + H+ + trdox | cytosol | 2.5.1.47, 2.5.1.49 | EGN32151.1 | -
rxn05401_c0: 13-methyl-3-oxo-tetra-decanoyl-ACP:NADP+ oxidoreductase | 13-methyl-3-oxo-tetra-decanoyl-ACP + NADPH + H+ <=> 13-methyl-3-hydroxy-tetra-decanoyl-ACP + NADP | cytosol | 1.1.1.0 | EGN31711.1 | -
rxn05402_c0: 13-methyl-3-hydroxy-tetra-decanoyl-ACP hydro-lyase | 13-methyl-3-hydroxy-tetra-decanoyl-ACP <=> 13-methyl-trans-tetra-dec-2-enoyl-ACP + H2O | cytosol | 4.2.1.0 | EGN32012.1 | -
rxn05418_c0: 8-methyl-3-oxo-nonanoyl-ACP:NADP+ oxidoreductase | 8-methyl-3-oxo-nonanoyl-ACP + NADPH + H+ <=> 8-methyl-3-hydroxy-nonanoyl-ACP + NADP | cytosol | 1.1.1.0 | EGN31711.1 | -
rxn10060_c0: NAD kinase (dTTP) | TTP + NAD => dTDP + NADP + H+ | cytosol | 2.7.1.23 | EGN38525.1 | -
rxn12638_c0: methionyl aminopeptidase | gly-pro-L + H2O => Glycine + L-Proline | cytosol | - | EGN35199.1 | -
rxn05248_c0: FACOAL150(anteiso) | fa4 + ATP + CoA => fa4coa + PPi + AMP | cytosol | 6.2.1.3 | EGN37396.1 | -
rxn08792_c0: lactate oxidation | L-Lactate + Ubiquinone-8 => Ubiquinol-8 + Pyruvate | cytosol | 1.1.2.3 | EGN32084.1 | -
rxn00460_c0: UTP:pyruvate 2-O-phosphotransferase | UTP + Pyruvate => UDP + Phosphoenolpyruvate + H+ | cytosol | 2.7.1.40 | EGN32139.1 | -
rxn05938_c0: pyruvate ferredoxin oxidoreductase | Reducedferredoxin + CO2 + Acetyl-CoA + H+ <=> Oxidizedferredoxin + CoA + Pyruvate | cytosol | 1.2.7.1 | EGN36677.1 | -
rxn00411_c0: CTP:pyruvate 2-O-phosphotransferase | Pyruvate + CTP => Phosphoenolpyruvate + H+ + CDP | cytosol | 2.7.1.40 | EGN32139.1 | -
rxn11274_c0: pyruvate carboxylase | H2O + ATP + CO2 + Pyruvate => ADP + Phosphate + Oxaloacetate + 2 H+ | cytosol | - | - | -
rxn07193_c0: 3-(indol-3-yl)pyruvate:ferredoxin oxidoreductase (decarboxylating,CoA-indole-acetylating) | Indolepyruvate + CoA + Oxidizedferredoxin <=> S-2-(Indol-3-yl)acetyl-CoA + CO2 + Reducedferredoxin | cytosol | 1.2.7.8 | EGN31671.1 or EGN31672.1 | -
rxn10256_c0: isopentadecanoyl-Diacylglycerol kinase | 1,2-Diisopentadecanoyl-sn-glycerol + ATP <=> 1,2-diisopentadecanoyl-sn-glycerol 3-phosphate + ADP | cytosol | 2.7.1.107 | EGN37454.1 | -
rxn10223_c0: isopentadecanoyl-phosphatidate cytidylyltransferase | CTP + 1,2-diisopentadecanoyl-sn-glycerol 3-phosphate => PPi + H+ + CDP-1,2-diisopentadecanoylglycerol | cytosol | 2.7.7.41 | EGN35537.1 | -
rxn08300_c0: diacylglycerol kinase (n-C18:1) | 1,2-Diacyl-sn-glycerol dioctadec-11-enoyl + ATP <=> 1,2-dioctadec-11-enoyl-sn-glycerol 3-phosphate + ADP | cytosol | 2.7.1.107 | EGN37454.1 | -
rxn08312_c0: CDP-diacylglycerol synthetase (n-C18:1) | CTP + 1,2-dioctadec-11-enoyl-sn-glycerol 3-phosphate => PPi + H+ + CDP-1,2-dioctadec-11-enoylglycerol | cytosol | 2.7.7.41 | EGN35537.1 | -